One subsystem of AGORA2 Cutibacterium acnes HL083PA2, a genome-scale metabolic model of Cutibacterium acnes HL083PA2, version 2.01: 10 reactions and 11 genes.

1. glutamate-1-semialdehyde aminotransferase, EC 5.4.3.8
   L-Glutamate 1-semialdehyde ⇌ 5-Amino-4-oxopentanoate  (cytosol)
   Genes: HMPREF9586_RS06695
   MetaNetX MNXR2422

2. Porphobilinogen Synthase, EC 4.2.1.24
   2 5-Amino-4-oxopentanoate → 2 H2O + H+ + Porphobilinogen  (cytosol)
   Genes: HMPREF9586_RS06690
   Rhea 24067; KEGG R00036; MetaNetX MNXR103095

3. Hydroxymethylbilane Synthase, EC 2.5.1.61, 4.3.1.8
   H2O + 4 Porphobilinogen → Hydroxymethylbilane + 4 Ammonium  (cytosol)
   Genes: HMPREF9586_RS06680
   Rhea 13188; KEGG R00084; MetaNetX MNXR100658

4. Uroporphyrinogen-Iii Synthase, EC 4.2.1.75
   Hydroxymethylbilane → H2O + Uroporphyrinogen III  (cytosol)
   Genes: HMPREF9586_RS06605 or HMPREF9586_RS06685
   KEGG R03165; MetaNetX MNXR105139

5. Uroporphyrinogen Decarboxylase (Uroporphyrinogen Iii), EC 4.1.1.37
   4 H+ + Uroporphyrinogen III → 4 CO2 + Coproporphyrinogen III  (cytosol)
   Genes: HMPREF9586_RS06670
   KEGG R03197; MetaNetX MNXR105140

6. Coproporphyrinogen Oxidase (O2 Required), EC 1.3.3.3
   Coproporphyrinogen III + 2 H+ + O2 → 2 CO2 + 2 H2O + Protoporphyrinogen IX  (cytosol)
   Genes: HMPREF9586_RS03885
   Rhea 18260; KEGG R03220; MetaNetX MNXR96880

7. protoporphyrin hydrolase, EC 1.3.3.4
   3 O2 + 2 Protoporphyrinogen IX → 6 H2O + 2 Protoporphyrin  (cytosol)
   Genes: HMPREF9586_RS06675 or HMPREF9586_RS10575
   MetaNetX MNXR69777

8. Ferrochelatase, Cytosol
   Fe2+ + Protoporphyrin → 2 H+ + Protoheme  (cytosol)
   Genes: HMPREF9586_RS06660
   MetaNetX MNXR70157

9. Heme O synthase, EC 2.5.1.-
   Farnesyl diphosphate + H2O + Protoheme → Heme O + Diphosphate  (cytosol)
   Genes: HMPREF9586_RS09380
   MetaNetX MNXR83103

10. uroporphyrinogen decarboxylase (uroporphyrinogen I), EC 4.1.1.37
   UroporphyrinogenI + 4 H+ → 4 CO2 + Coproporphyrinogen I  (cytosol)
   Genes: HMPREF9586_RS06670
   MetaNetX MNXR5289

Genes: HMPREF9586_RS03885, HMPREF9586_RS06660, HMPREF9586_RS06695, HMPREF9586_RS09380, HMPREF9586_RS06680, HMPREF9586_RS06690, HMPREF9586_RS06675, HMPREF9586_RS10575, HMPREF9586_RS06605, HMPREF9586_RS06685, HMPREF9586_RS06670

Subsystem: Heme synthesis